Histidine metabolism in Aminobacterium colombiense DSM 12261
Subsystem of Aminobacterium_colombiense_DSM_12261_SEED_model (Waschina/gapseqEval), a genome-scale metabolic model of Aminobacterium colombiense DSM 12261. It holds 16 reactions and 16 genes.
The model file names no subsystems; reactions are grouped by the subsystem or pathway that their identifiers have in BiGG, VMH, KEGG or MetaCyc, so a group may be only a fragment of its pathway.

1. 5-Amino-2-oxopentanoate:2-oxoglutarate aminotransferase (rxn02320_c0), EC 2.6.1.9
   2-Oxoglutarate + L-histidinol-phosphate <-> L-Glutamate + imidazole acetol-phosphate  (cytosol_0)
   Genes: fig|572547.3.peg.1268 and fig|572547.3.peg.1075

2. N-Formimino-L-glutamate formiminohydrolase (rxn01639_c0), EC 3.5.3.8
   L-Glutamate + Formamide -> H2O + N-Formimino-L-glutamate  (cytosol_0)
   Genes: fig|572547.3.peg.1205

3. 5-Formiminotetrahydrofolate:L-glutamate N-formiminotransferase (rxn01641_c0), EC 2.1.2.5
   L-Glutamate + 5-Formiminotetrahydrofolate <-> Tetrahydrofolate + N-Formimino-L-glutamate  (cytosol_0)
   Genes: (fig|572547.3.peg.741 or fig|572547.3.peg.1593) or fig|572547.3.peg.1057

4. 1 5 phospho D ribosyl ATP diphosphate phospho alpha D ribosyl transferase (rxn00789_c0), EC 2.4.2.17
   ATP + PRPP -> PPi + H+ + Phosphoribosyl-ATP  (cytosol_0)
   Genes: fig|572547.3.peg.706 and unknown gene

5. Phosphoribosyl-ATP pyrophosphohydrolase (rxn02834_c0), EC 3.6.1.31
   H2O + Phosphoribosyl-ATP -> PPi + 2 H+ + Phosphoribosyl-AMP  (cytosol_0)
   Genes: fig|572547.3.peg.700 and fig|572547.3.peg.700

6. 1-(5-phospho-D-ribosyl)-AMP 1,6-hydrolase (rxn02835_c0), EC 3.5.4.19
   H2O + Phosphoribosyl-AMP <-> phosphoribosylformiminoaicar-phosphate  (cytosol_0)
   Genes: fig|572547.3.peg.700 and fig|572547.3.peg.700

7. N 5 Phospho D ribosylformimino 5 amino 1 5 phospho D ribosyl 4 imidazolecarboxamide ketol isomerase (rxn03175_c0), EC 5.3.1.16
   H+ + phosphoribosylformiminoaicar-phosphate <-> phosphoribulosylformimino-AICAR-phosphate  (cytosol_0)
   Genes: fig|572547.3.peg.702

8. Imidazole-glycerol-3-phosphate synthase (rxn03135_c0), EC 2.4.2.-, 4.1.3.-, 4.3.2.10
   L-Glutamine + phosphoribulosylformimino-AICAR-phosphate -> L-Glutamate + 2 H+ + D-erythro-imidazol-glycerol-phosphate + AICAR  (cytosol_0)
   Genes: fig|572547.3.peg.701 and unknown gene

9. D-erythro-1-(Imidazol-4-yl)glycerol 3-phosphate hydro-lyase (rxn02473_c0), EC 4.2.1.19
   D-erythro-imidazol-glycerol-phosphate -> H2O + imidazole acetol-phosphate  (cytosol_0)
   Genes: fig|572547.3.peg.704

10. 4-imidazolone-5-propanoate amidohydrolase (rxn01642_c0), EC 3.5.2.7
   H2O + H+ + 4-Imidazolone-5-propanoate -> N-Formimino-L-glutamate  (cytosol_0)
   Genes: fig|572547.3.peg.1955

11. N-Formyl-L-aspartate amidohydrolase (rxn00376_c0), EC 3.5.1.15, 3.5.1.8
   H2O + N-Formyl-L-aspartate <-> L-Aspartate + Formate  (cytosol_0)
   Genes: fig|572547.3.peg.1290

12. 4,5-Dihydro-4-oxo-5-imidazolepropanoate hydro-lyase (rxn02085_c0), EC 4.2.1.49
   H+ + 4-Imidazolone-5-propanoate <-> H2O + Urocanate  (cytosol_0)
   Genes: fig|572547.3.peg.1956

13. L-Histidinol-phosphate phosphohydrolase (rxn02160_c0), EC 3.1.3.15
   L-histidinol-phosphate + H2O -> Phosphate + L-Histidinol  (cytosol_0)
   Genes: unknown gene

14. L-Histidinol:NAD+ oxidoreductase (rxn02159_c0), EC 1.1.1.23
   NAD + L-Histidinol <-> NADH + H+ + L-Histidinal  (cytosol_0)
   Genes: fig|572547.3.peg.707 or fig|572547.3.peg.707

15. L-Histidinal:NAD+ oxidoreductase (rxn00863_c0), EC 1.1.1.23
   H2O + NAD + L-Histidinal -> NADH + 2 H+ + L-Histidine  (cytosol_0)
   Genes: fig|572547.3.peg.707 or fig|572547.3.peg.707

16. L histidine ammonia lyase urocanate forming (rxn00867_c0), EC 4.3.1.3
   L-Histidine -> NH3 + Urocanate  (cytosol_0)
   Genes: fig|572547.3.peg.1979